One subsystem of bin59.mdl (vicru93/Community-scale-metabolic-modelling-in-AD), a genome-scale metabolic model of an organism or community that the file does not name: 10 reactions and 2 genes.
The model file names no subsystems; reactions are grouped by the subsystem or pathway that their identifiers have in BiGG, VMH, KEGG or MetaCyc, so a group may be only a fragment of its pathway.

reaction | equation | compartment | EC | gene rule | PMID
L-Tyrosine:2-oxoglutarate aminotransferase | 2-Oxoglutarate + L-Tyrosine ⇌ L-Glutamate + p-hydroxyphenylpyruvate | cytosol | 2.6.1.1, 2.6.1.57, 2.6.1.9, 2.6.1.5 | bin59.fa_assembly.RAST.CDS.175 and bin59.fa_assembly.RAST.CDS.175_mRNA | -
chorismate pyruvate-lyase (4-hydroxybenzoate-forming) | Chorismate → 4-Hydroxybenzoate + Pyruvate | cytosol | 4.1.3.40 | - | -
all-trans-octaprenyl-diphosphate:4-hydroxybenzoate 3-octaprenyltransferase | 4-Hydroxybenzoate + Farnesylfarnesylgeraniol → 3-Octaprenyl-4-hydroxybenzoate + PPi + H+ | cytosol | 2.5.1.-, 2.5.1.39 | - | -
3-octaprenyl-4-hydroxybenzoate carboxy-lyase | H+ + 3-Octaprenyl-4-hydroxybenzoate → CO2 + 2-Octaprenylphenol | cytosol | 4.1.1.- | - | -
Chorismate hydroxymutase | Chorismate → Isochorismate | cytosol | 5.4.99.6, 5.4.4.2 | - | -
2-succinyl-5-enolpyruvyl-6-hydroxy-3-cyclohexene-1-carboxylate synthase | Isochorismate + 2-Oxoglutarate + H+ → CO2 + 2-Succinyl-5-enolpyruvyl-6-hydroxy-3-cyclohexene-1-carboxylate | cytosol | 2.2.1.9 | - | -
2-succinyl-6-hydroxy-2,4-cyclohexadiene-1-carboxylate synthase | 2-Succinyl-5-enolpyruvyl-6-hydroxy-3-cyclohexene-1-carboxylate → SHCHC + Pyruvate | cytosol | 4.2.99.20 | - | -
(1R,6R)-6-hydroxy-2-succinylcyclohexa-2,4-diene-1-carboxylate hydrolyase (2-succinylbenzoate-forming) | SHCHC → H2O + Succinylbenzoate | cytosol | 4.2.1.113 | - | -
O-Succinylbenzoate:CoA ligase (AMP-forming) | Succinylbenzoate + ATP + CoA → PPi + AMP + H+ + Succinylbenzoyl-CoA | cytosol | 6.2.1.26 | - | -
S-adenosyl-L-methionine:3-(all-trans-octaprenyl)benzene-1,2-diol 2-O-methyltransferase | S-Adenosyl-L-methionine + 2-Octaprenyl-6-hydroxyphenol → S-Adenosyl-homocysteine + H+ + 2-Octaprenyl-6-methoxyphenol | cytosol | 2.1.1.222 | - | -

Genes: bin59.fa_assembly.RAST.CDS.175, bin59.fa_assembly.RAST.CDS.175_mRNA

Subsystem: Ubiquinone and other terpenoid-quinone biosynthesis